One subsystem of EMBL GEMs Tropheryma whipplei str Twist, a genome-scale metabolic model of Tropheryma whipplei str Twist: 4 reactions and 1 gene.
The model file names no subsystems; reactions are grouped by the subsystem or pathway that their identifiers have in BiGG, VMH, KEGG or MetaCyc, so a group may be only a fragment of its pathway.

1. DCPDPS
   Farnesyl diphosphate + 7 Isopentenyl diphosphate → 7 Diphosphate + (E,E,E,E,E,E,E,Z,Z) Decaprenyl diphosphate  (cytosol)

2. UDPDPS2
   Isopentenyl diphosphate + (E,E,E,E,E,E,E,Z,Z) Decaprenyl diphosphate → Diphosphate + Undecaprenyl diphosphate  (cytosol)
   Genes: WP_011096433.1

3. Decaprenyl synthase, EC 2.5.1.91
   Farnesyl diphosphate + 7 Isopentenyl diphosphate → 7 Diphosphate + All trans Decaprenyl diphosphate  (cytosol)

4. Undecaprenyl-diphosphate synthase
   Isopentenyl diphosphate + All trans Decaprenyl diphosphate → Diphosphate + Undecaprenyl diphosphate  (cytosol)
   Genes: WP_011096433.1

Subsystem: Polyprenyl Metabolism